4-nitrotoluene degradation I in an organism or community that the file does not name
Subsystem of ecoli (jotech/gapseq), a genome-scale metabolic model of an organism or community that the file does not name. It holds 5 reactions and 9 genes.

reaction | equation | compartment | EC | gene rule | PMID
Benzaldehyde:NAD+ oxidoreductase | H2O + NAD + Benzaldehyde <-> 2 H+ + NADH + Benzoate | cytosol | 1.2.1.29 | NP_414846.1 or NP_415816.1 or NP_415903.4 or NP_415933.1 or NP_415961.1 or NP_416042.2 or NP_417147.1 | -
Gentisate aldehyde:NAD+ oxidoreductase | H2O + NAD + Gentisate aldehyde <-> 2 H+ + NADH + Gentisate | cytosol | 1.2.1.29 | NP_414846.1 or NP_415816.1 or NP_415903.4 or NP_415933.1 or NP_415961.1 or NP_416042.2 or NP_417147.1 | -
4-Hydroxyphenylacetaldehyde:NAD+ oxidoreductase | H2O + NAD + 4-Hydroxyphenylacetaldehyde <-> 2 H+ + NADH + 4-Hydroxyphenylacetate | cytosol | 1.2.1.5 | NP_414846.1 or NP_415816.1 or NP_415903.4 or NP_415933.1 or NP_415961.1 or NP_416042.2 or NP_417147.1 | -
3,4-Dihydroxyphenylacetaldehyde:NAD+ oxidoreductase | H2O + NAD + Protocatechuatealdehyde <-> 2 H+ + NADH + Homoprotocatechuate | cytosol | 1.2.1.5 | NP_414846.1 or NP_415757.1 or NP_415816.1 or NP_415903.4 or NP_415933.1 or NP_415961.1 or NP_416042.2 or NP_417147.1 or NP_418045.4 | -
p-cumic aldehyde:NAD+ oxidoreductase | H2O + NAD + Cuminaldehyde <-> 2 H+ + NADH + p-Cumate | cytosol | 1.2.1.29 | NP_414846.1 or NP_415816.1 or NP_415903.4 or NP_415933.1 or NP_415961.1 or NP_416042.2 or NP_417147.1 | -